KBase model GCF_000214435.1: Glycolysis / Gluconeogenesis
Organism: Desulfotomaculum nigrificans CO-1-SRB
17 reactions and 31 genes.
The model file names no subsystems; reactions are grouped by the subsystem or pathway that their identifiers have in BiGG, VMH, KEGG or MetaCyc, so a group may be only a fragment of its pathway.

1. ATP:oxaloacetate carboxy-lyase (transphosphorylating;phosphoenolpyruvate-forming) (rxn00247_c0), EC 4.1.1.49
   ATP + Oxaloacetate → ADP + CO2 + Phosphoenolpyruvate  (cytosol)
   Genes: DESCA_RS07235
   KEGG R00341

2. ATP:pyruvate 2-O-phosphotransferase (rxn00148_c0), EC 2.7.1.40
   ATP + Pyruvate ⇌ ADP + Phosphoenolpyruvate + H+  (cytosol)
   Genes: DESCA_RS08745 and DESCA_RS00690
   KEGG R00200

3. 2-phospho-D-glycerate hydro-lyase (phosphoenolpyruvate-forming) (rxn00459_c0), EC 4.2.1.11
   2-Phospho-D-glycerate ⇌ H2O + Phosphoenolpyruvate  (cytosol)
   Genes: DESCA_RS00720 and DESCA_RS12835
   KEGG R00658

4. D-Glyceraldehyde-3-phosphate:NAD+ oxidoreductase(phosphorylating) (rxn00781_c0), EC 1.2.1.12, 1.2.1.59
   NAD + Phosphate + Glyceraldehyde3-phosphate ⇌ NADH + H+ + 1,3-Bisphospho-D-glycerate  (cytosol)
   Genes: DESCA_RS12855 and DESCA_RS00700
   KEGG R01061

5. ATP:3-phospho-D-glycerate 1-phosphotransferase (rxn01100_c0), EC 2.7.2.3
   ATP + 3-Phosphoglycerate ⇌ ADP + 1,3-Bisphospho-D-glycerate  (cytosol)
   Genes: DESCA_RS12850 and DESCA_RS00705
   KEGG R01512

6. (S)-Lactate:NAD+ oxidoreductase (rxn00499_c0), EC 1.1.1.27
   NAD + L-Lactate ⇌ NADH + Pyruvate + H+  (cytosol)
   Genes: DESCA_RS02855
   KEGG R00703

7. pyruvate:thiamin diphosphate acetaldehydetransferase (decarboxylating) (rxn00011_c0), EC 1.2.4.1, 2.2.1.6, 4.1.1.1
   Pyruvate + TPP + H+ → CO2 + 2-Hydroxyethyl-ThPP  (cytosol)
   Genes: DESCA_RS02440 and DESCA_RS01490 and DESCA_RS01480 and DESCA_RS01475
   KEGG R00014

8. D-glyceraldehyde-3-phosphate aldose-ketose-isomerase (rxn00747_c0), EC 5.3.1.1
   Glyceraldehyde3-phosphate ⇌ Glycerone-phosphate  (cytosol)
   Genes: DESCA_RS12845 and DESCA_RS00710
   KEGG R01015

9. glycogen synthase (ADPGlc) (rxn08615_c0), EC 2.4.1.21
   ADPglucose + glycogen(n-1) ⇌ ADP + Glycogen  (cytosol)
   Genes: DESCA_RS04985

10. ATP:beta-D-glucose 6-phosphotransferase (rxn01169_c0), EC 2.7.1.1, 2.7.1.2
   ATP + beta-D-Glucose ⇌ ADP + H+ + beta-D-Glucose 6-phosphate  (cytosol)
   Genes: DESCA_RS12900
   KEGG R01600

11. beta-D-Glucose 6-phosphate ketol-isomerase (rxn02380_c0), EC 5.3.1.9
   beta-D-Glucose 6-phosphate ⇌ D-fructose-6-phosphate  (cytosol)
   Genes: DESCA_RS02420
   KEGG R03321

12. alpha-D-Glucose 6-phosphate ketol-isomerase (rxn01977_c0), EC 5.1.3.15, 5.3.1.9
   D-glucose-6-phosphate ⇌ beta-D-Glucose 6-phosphate  (cytosol)
   Genes: DESCA_RS02420
   KEGG R02739

13. 2-Phospho-D-glycerate 2,3-phosphomutase (rxn01106_c0), EC 5.4.2.1, 5.4.2.11, 5.4.2.12
   2-Phospho-D-glycerate ⇌ 3-Phosphoglycerate  (cytosol)
   Genes: DESCA_RS00715 and DESCA_RS12840
   KEGG R01518

14. Ethanol:NAD+ oxidoreductase (rxn00543_c0), EC 1.1.1.1, 1.1.1.71
   NAD + Ethanol ⇌ NADH + H+ + Acetaldehyde  (cytosol)
   Genes: DESCA_RS14175 and DESCA_RS08620 and DESCA_RS13090 and DESCA_RS10015 and DESCA_RS08600 and DESCA_RS14170 and DESCA_RS02250
   KEGG R00754

15. Acetate:CoA ligase (AMP-forming) (rxn00175_c0), EC 6.2.1.1
   ATP + CoA + Acetate ⇌ PPi + AMP + Acetyl-CoA + H+  (cytosol)
   Genes: DESCA_RS07400 and DESCA_RS02600
   KEGG R00235

16. acetyl-CoA:enzyme N6-(dihydrolipoyl)lysine S-acetyltransferase (rxn01871_c0), EC 2.3.1.12
   Acetyl-CoA + Dihydrolipoamide ⇌ CoA + S-Acetyldihydrolipoamide  (cytosol)
   Genes: DESCA_RS04110
   KEGG R02569

17. alpha-D-Glucose 1-phosphate 1,6-phosphomutase (rxn00704_c0), EC 5.4.2.2, 5.4.2.5
   D-glucose-6-phosphate → Glucose-1-phosphate  (cytosol)
   KEGG R08639